# Purine metabolism - Salinibacter ruber M8
KEGG pathway srm00230
Organism: Salinibacter ruber M8 (Prokaryotes > Bacteria > Rhodothermota > Salinibacter)
Derived from the reference map by orthology, which does not show that the pathway is active here.
Class: Metabolism > Nucleotide metabolism

## De novo purine biosynthesis, PRPP + glutamine => IMP (module M00048, complete in this genome)
1) 5-Phospho-alpha-D-ribose 1-diphosphate + L-Glutamine => 5-Phosphoribosylamine. 5-Phosphoribosylamine + Diphosphate + L-Glutamate <=> L-Glutamine + 5-Phospho-alpha-D-ribose 1-diphosphate + H2O (R01072, EC 2.4.2.14). Catalysed by amidophosphoribosyltransferase: purF (SRM_01090).
2) 5-Phosphoribosylamine => 5'-Phosphoribosylglycinamide. ATP + 5-Phosphoribosylamine + Glycine <=> ADP + Orthophosphate + 5'-Phosphoribosylglycinamide (R04144, EC 6.3.4.13). Catalysed by phosphoribosylamine---glycine ligase: purD (SRM_02070).
3) 5'-Phosphoribosylglycinamide => 5'-Phosphoribosyl-N-formylglycinamide. 10-Formyltetrahydrofolate + 5'-Phosphoribosylglycinamide <=> Tetrahydrofolate + 5'-Phosphoribosyl-N-formylglycinamide (R04325, EC 2.1.2.2). Catalysed by phosphoribosylglycinamide formyltransferase 1: purN (SRM_01840).
4) 5'-Phosphoribosyl-N-formylglycinamide => 2-(Formamido)-N1-(5'-phosphoribosyl)acetamidine. ATP + 5'-Phosphoribosyl-N-formylglycinamide + L-Glutamine + H2O <=> ADP + Orthophosphate + 2-(Formamido)-N1-(5'-phosphoribosyl)acetamidine + L-Glutamate (R04463, EC 6.3.5.3). Catalysed by phosphoribosylformylglycinamidine synthase subunit PurS: purL (SRM_01156); phosphoribosylformylglycinamidine synthase subunit PurQ / glutaminase: purQ (SRM_00601); phosphoribosylformylglycinamidine synthase subunit PurL: purL (SRM_02873).
5) 2-(Formamido)-N1-(5'-phosphoribosyl)acetamidine => Aminoimidazole ribotide. ATP + 2-(Formamido)-N1-(5'-phosphoribosyl)acetamidine <=> ADP + Orthophosphate + Aminoimidazole ribotide (R04208, EC 6.3.3.1). Catalysed by phosphoribosylformylglycinamidine cyclo-ligase: purM (SRM_01672).
6) Aminoimidazole ribotide => 5-Carboxyamino-1-(5-phospho-D-ribosyl)imidazole. ATP + Aminoimidazole ribotide + HCO3- <=> ADP + Orthophosphate + 5-Carboxyamino-1-(5-phospho-D-ribosyl)imidazole (R07404, EC 6.3.4.18). Catalysed by 5-(carboxyamino)imidazole ribonucleotide synthase: purK (SRM_01820).
7) 5-Carboxyamino-1-(5-phospho-D-ribosyl)imidazole <=> 1-(5-Phospho-D-ribosyl)-5-amino-4-imidazolecarboxylate (R07405, EC 5.4.99.18). Catalysed by 5-(carboxyamino)imidazole ribonucleotide mutase: purE (SRM_01821).
8) 1-(5-Phospho-D-ribosyl)-5-amino-4-imidazolecarboxylate <=> 1-(5'-Phosphoribosyl)-5-amino-4-(N-succinocarboxamide)-imidazole. ATP + 1-(5-Phospho-D-ribosyl)-5-amino-4-imidazolecarboxylate + L-Aspartate <=> ADP + Orthophosphate + 1-(5'-Phosphoribosyl)-5-amino-4-(N-succinocarboxamide)-imidazole (R04591, EC 6.3.2.6). Catalysed by phosphoribosylaminoimidazole-succinocarboxamide synthase: purC (SRM_01713).
9) 1-(5'-Phosphoribosyl)-5-amino-4-(N-succinocarboxamide)-imidazole <=> 1-(5'-Phosphoribosyl)-5-amino-4-imidazolecarboxamide. 1-(5'-Phosphoribosyl)-5-amino-4-(N-succinocarboxamide)-imidazole <=> Fumarate + 1-(5'-Phosphoribosyl)-5-amino-4-imidazolecarboxamide (R04559, EC 4.3.2.2). Catalysed by adenylosuccinate lyase: purB (SRM_00462).
10) 1-(5'-Phosphoribosyl)-5-amino-4-imidazolecarboxamide => 1-(5'-Phosphoribosyl)-5-formamido-4-imidazolecarboxamide. 10-Formyltetrahydrofolate + 1-(5'-Phosphoribosyl)-5-amino-4-imidazolecarboxamide <=> Tetrahydrofolate + 1-(5'-Phosphoribosyl)-5-formamido-4-imidazolecarboxamide (R04560, EC 2.1.2.3). Catalysed by phosphoribosylaminoimidazolecarboxamide formyltransferase / IMP cyclohydrolase: purH (SRM_01841).
11) 1-(5'-Phosphoribosyl)-5-formamido-4-imidazolecarboxamide <=> IMP. IMP + H2O <=> 1-(5'-Phosphoribosyl)-5-formamido-4-imidazolecarboxamide (R01127, EC 3.5.4.10). Catalysed by phosphoribosylaminoimidazolecarboxamide formyltransferase / IMP cyclohydrolase: purH.

## Guanine ribonucleotide biosynthesis, IMP => GDP,GTP (module M00050, complete in this genome)
1) IMP => Xanthosine 5'-phosphate. IMP + NAD+ + H2O <=> Xanthosine 5'-phosphate + NADH + H+ (R01130, EC 1.1.1.205). Catalysed by IMP dehydrogenase: guaB (SRM_01694).
2) Xanthosine 5'-phosphate => GMP. ATP + Xanthosine 5'-phosphate + Ammonia <=> AMP + Diphosphate + GMP (R01230, EC 6.3.5.2). Catalysed by GMP synthase (glutamine-hydrolysing): guaA (SRM_00941), guaA (SRM_01168), guaA (SRM_02292). Alternatively: ATP + Xanthosine 5'-phosphate + L-Glutamine + H2O <=> AMP + Diphosphate + GMP + L-Glutamate (R01231, EC 6.3.5.2). Catalysed by GMP synthase (glutamine-hydrolysing): guaA.
3) GMP <=> GDP. ATP + GMP <=> ADP + GDP (R00332, EC 2.7.4.8). Catalysed by guanylate kinase: gmk (SRM_00029).
4) GDP <=> GTP. ATP + GDP <=> ADP + GTP (R00330, EC 2.7.4.6). Catalysed by nucleoside-diphosphate kinase: ndk (SRM_01273).

## Adenine ribonucleotide biosynthesis, IMP => ADP,ATP (module M00049, complete in this genome)
1) IMP => N6-(1,2-Dicarboxyethyl)-AMP. GTP + IMP + L-Aspartate <=> GDP + Orthophosphate + N6-(1,2-Dicarboxyethyl)-AMP (R01135, EC 6.3.4.4). Catalysed by adenylosuccinate synthase: purA (SRM_02036).
2) N6-(1,2-Dicarboxyethyl)-AMP => AMP. N6-(1,2-Dicarboxyethyl)-AMP <=> Fumarate + AMP (R01083, EC 4.3.2.2). Catalysed by adenylosuccinate lyase: purB.
3) AMP <=> ADP. ATP + AMP <=> 2 ADP (R00127, EC 2.7.4.3). Catalysed by adenylate kinase: adk (SRM_02083).
4) ADP <=> ATP. ATP + NDP <=> ADP + Nucleoside triphosphate (R00331, EC 2.7.4.6). Catalysed by nucleoside-diphosphate kinase: ndk.

## Deoxyribonucleotide biosynthesis, ADP/GDP/CDP/UDP => dATP/dGTP/dCTP/dUTP (module M00053, complete in this genome)
1) ADP => dADP. dADP + Thioredoxin disulfide + H2O <=> Thioredoxin + ADP (R02017, EC 1.17.4.1). Catalysed by ribonucleoside-diphosphate reductase alpha chain: nrdA (SRM_00154), nrdB (SRM_00377); ribonucleoside-diphosphate reductase beta chain: nrdB (SRM_00153).
2) dADP <=> dATP. ATP + dADP <=> ADP + dATP (R01137, EC 2.7.4.6). Catalysed by nucleoside-diphosphate kinase: ndk.
3) New starting compound: GDP => dGDP. dGDP + Thioredoxin disulfide + H2O <=> GDP + Thioredoxin (R02019, EC 1.17.4.1). Catalysed by ribonucleoside-diphosphate reductase alpha chain: nrdA, nrdB; ribonucleoside-diphosphate reductase beta chain: nrdB.
4) dGDP <=> dGTP. ATP + dGDP <=> ADP + dGTP (R01857, EC 2.7.4.6). Catalysed by nucleoside-diphosphate kinase: ndk.
5) New starting compound: CDP => dCDP. dCDP + Thioredoxin disulfide + H2O <=> Thioredoxin + CDP (R02024, EC 1.17.4.1). Catalysed by ribonucleoside-diphosphate reductase alpha chain: nrdA, nrdB; ribonucleoside-diphosphate reductase beta chain: nrdB.
6) dCDP => dCTP. ATP + dCDP <=> ADP + dCTP (R02326, EC 2.7.4.6). Catalysed by nucleoside-diphosphate kinase: ndk.
7) New starting compound: UDP => dUDP. dUDP + Thioredoxin disulfide + H2O <=> Thioredoxin + UDP (R02018, EC 1.17.4.1). Catalysed by ribonucleoside-diphosphate reductase alpha chain: nrdA, nrdB; ribonucleoside-diphosphate reductase beta chain: nrdB.
8) dUDP => dUTP. ATP + dUDP <=> ADP + dUTP (R02331, EC 2.7.4.6). Catalysed by nucleoside-diphosphate kinase: ndk.

## Adenine ribonucleotide degradation, AMP => Urate (module M00958, partly present)
1) AMP => IMP. Reaction R00181. No gene is listed for this step.
2) IMP => Inosine. IMP + H2O <=> Inosine + Orthophosphate (R01126, EC 3.1.3.5). Catalysed by 5'-nucleotidase: nagD (SRM_01689); 5'/3'-nucleotidase: surE (SRM_02050).
3) From the substrate of step 1: AMP => Adenosine. AMP + H2O <=> Adenosine + Orthophosphate (R00183, EC 3.1.3.5). Catalysed by 5'-nucleotidase: nagD; 5'/3'-nucleotidase: surE.
4) Adenosine => Inosine. Adenosine + H2O <=> Inosine + Ammonia (R01560, EC 3.5.4.4). Catalysed by adenosine deaminase: add (SRM_00849); purine-nucleoside/S-methyl-5'-thioadenosine phosphorylase / adenosine deaminase: SRM_02459.
5) Inosine <=> Hypoxanthine. Inosine + Orthophosphate <=> Hypoxanthine + alpha-D-Ribose 1-phosphate (R01863, EC 2.4.2.1). Catalysed by purine-nucleoside phosphorylase: punA (SRM_00868), punA (SRM_02355); purine-nucleoside/S-methyl-5'-thioadenosine phosphorylase / adenosine deaminase: SRM_02459.
6) Hypoxanthine => Xanthine. Reaction R01768 or R01769. No gene is listed for this step.
7) Xanthine => Urate. Reaction R02103 or R02107. No gene is listed for this step.

## Guanine ribonucleotide degradation, GMP => Urate (module M00959, partly present)
1) GMP => Guanosine. GMP + H2O <=> Guanosine + Orthophosphate (R01227, EC 3.1.3.5). Catalysed by 5'-nucleotidase: nagD; 5'/3'-nucleotidase: surE.
2) Guanosine <=> Guanine. Guanosine + Orthophosphate <=> Guanine + alpha-D-Ribose 1-phosphate (R02147, EC 2.4.2.1). Catalysed by purine-nucleoside phosphorylase: punA; purine-nucleoside/S-methyl-5'-thioadenosine phosphorylase / adenosine deaminase: SRM_02459.
3) Guanine => Xanthine. Guanine + H2O <=> Xanthine + Ammonia (R01676, EC 3.5.4.3). Catalysed by guanine deaminase: SRM_01518.
4) Xanthine => Urate. Reaction R02103 or R02107. No gene is listed for this step.

## Further reactions
- D-Ribose 5-phosphate => 5-Phospho-alpha-D-ribose 1-diphosphate. ATP + D-Ribose 5-phosphate <=> AMP + 5-Phospho-alpha-D-ribose 1-diphosphate (R01049, EC 2.7.6.1). Catalysed by ribose-phosphate pyrophosphokinase: prs (SRM_00535), prs (SRM_00994).
- Adenine => Hypoxanthine. Adenine + H2O <=> Hypoxanthine + Ammonia (R01244, EC 3.5.4.2). Catalysed by adenine deaminase: ade (SRM_02595).
- Hypoxanthine => IMP. IMP + Diphosphate <=> Hypoxanthine + 5-Phospho-alpha-D-ribose 1-diphosphate (R01132, EC 2.4.2.8). Catalysed by hypoxanthine phosphoribosyltransferase: hpt (SRM_01917).
- Adenine <=> Deoxyadenosine. Deoxyadenosine + Orthophosphate <=> Adenine + 2-Deoxy-D-ribose 1-phosphate (R02557, EC 2.4.2.1). Catalysed by purine-nucleoside phosphorylase: punA.
- Deoxyadenosine => dAMP. ATP + Deoxyadenosine <=> ADP + dAMP (R02089, EC 2.7.1.76). Catalysed by deoxyadenosine/deoxycytidine kinase: SRM_01454.
- dAMP <=> dADP. ATP + dAMP <=> ADP + dADP (R01547, EC 2.7.4.3). Catalysed by adenylate kinase: adk.
- dAMP <=> Deoxyadenosine. dAMP + H2O <=> Deoxyadenosine + Orthophosphate (R02088, EC 3.1.3.5). Catalysed by 5'-nucleotidase: nagD; 5'/3'-nucleotidase: surE.
- Deoxyadenosine => Deoxyinosine. Deoxyadenosine + H2O <=> Deoxyinosine + Ammonia (R02556, EC 3.5.4.4). Catalysed by adenosine deaminase: add.
- Deoxyinosine <=> Hypoxanthine. Deoxyinosine + Orthophosphate <=> Hypoxanthine + 2-Deoxy-D-ribose 1-phosphate (R02748, EC 2.4.2.1). Catalysed by purine-nucleoside phosphorylase: punA.
- Adenosine <=> Adenine. Adenosine + Orthophosphate <=> Adenine + alpha-D-Ribose 1-phosphate (R01561, EC 2.4.2.1). Catalysed by purine-nucleoside phosphorylase: punA; purine-nucleoside/S-methyl-5'-thioadenosine phosphorylase / adenosine deaminase: SRM_02459.
- Xanthine => Xanthosine 5'-phosphate. Xanthosine 5'-phosphate + Diphosphate <=> Xanthine + 5-Phospho-alpha-D-ribose 1-diphosphate (R02142, EC 2.4.2.8). Catalysed by hypoxanthine phosphoribosyltransferase: hpt.
- Xanthosine 5'-phosphate => Xanthosine. Xanthosine 5'-phosphate + H2O <=> Xanthosine + Orthophosphate (R02719, EC 3.1.3.5). Catalysed by 5'-nucleotidase: nagD; 5'/3'-nucleotidase: surE.
- Xanthosine <=> Xanthine. Xanthosine + Orthophosphate <=> Xanthine + alpha-D-Ribose 1-phosphate (R02297, EC 2.4.2.1). Catalysed by purine-nucleoside phosphorylase: punA.
- Guanine => GMP. GMP + Diphosphate <=> Guanine + 5-Phospho-alpha-D-ribose 1-diphosphate (R01229, EC 2.4.2.8). Catalysed by hypoxanthine phosphoribosyltransferase: hpt.
- dGTP => dGMP. dGTP + H2O <=> dGMP + Diphosphate (R01855, EC 3.6.1.-). Catalysed by XTP/dITP diphosphohydrolase: yggV (SRM_01354).
- dGMP <=> Deoxyguanosine. dGMP + H2O <=> Deoxyguanosine + Orthophosphate (R01968, EC 3.1.3.5). Catalysed by 5'-nucleotidase: nagD; 5'/3'-nucleotidase: surE.
- dGMP <=> dGDP. ATP + dGMP <=> ADP + dGDP (R02090, EC 2.7.4.8). Catalysed by guanylate kinase: gmk.
- N6-Succino-2-amino-2'-deoxyadenylate => dZMP. N6-Succino-2-amino-2'-deoxyadenylate <=> dZMP + Fumarate (R12851, EC 4.3.2.2). Catalysed by adenylosuccinate lyase: purB.
- dZMP => dZDP. dZMP + ATP <=> dZDP + ADP (R12852, EC 2.7.4.8). Catalysed by guanylate kinase: gmk.
- dZDP => dZTP. dZDP + ATP <=> dZTP + ADP (R12853, EC 2.7.4.6). Catalysed by nucleoside-diphosphate kinase: ndk.
- Deoxyguanosine <=> Guanine. Deoxyguanosine + Orthophosphate <=> Guanine + 2-Deoxy-D-ribose 1-phosphate (R01969, EC 2.4.2.1). Catalysed by purine-nucleoside phosphorylase: punA.
- GTP => Guanosine 3'-diphosphate 5'-triphosphate. ATP + GTP <=> AMP + Guanosine 3'-diphosphate 5'-triphosphate (R00429, EC 2.7.6.5). Catalysed by GTP diphosphokinase / guanosine-3',5'-bis(diphosphate) 3'-diphosphatase: spoT (SRM_01263).
- Guanosine 3'-diphosphate 5'-triphosphate <=> Guanosine 3',5'-bis(diphosphate). Guanosine 3'-diphosphate 5'-triphosphate + H2O <=> Guanosine 3',5'-bis(diphosphate) + Orthophosphate (R03409, EC 3.6.1.11, 3.6.1.40). Catalysed by exopolyphosphatase / guanosine-5'-triphosphate,3'-diphosphate pyrophosphatase: SRM_01000, ppx (SRM_01634).
- Guanosine 3',5'-bis(diphosphate) <=> GDP. Guanosine 3',5'-bis(diphosphate) + H2O <=> GDP + Diphosphate (R00336, EC 3.1.7.2). Catalysed by GTP diphosphokinase / guanosine-3',5'-bis(diphosphate) 3'-diphosphatase: spoT.
- IDP <=> ITP. ATP + IDP <=> ADP + ITP (R00722, EC 2.7.4.6). Catalysed by nucleoside-diphosphate kinase: ndk.
- ITP => IMP. ITP + H2O <=> IMP + Diphosphate (R00720, EC 3.6.1.66). Catalysed by XTP/dITP diphosphohydrolase: yggV.
- ADP-ribose => D-Ribose 5-phosphate. ADP-ribose + H2O <=> AMP + D-Ribose 5-phosphate (R01054, EC 3.6.1.13, 3.6.1.-). Catalysed by ADP-ribose diphosphatase: nudF (SRM_02336).
- XTP => Xanthosine 5'-phosphate. XTP + H2O <=> Xanthosine 5'-phosphate + Diphosphate (R02720, EC 3.6.1.66). Catalysed by XTP/dITP diphosphohydrolase: yggV.
- dIDP <=> dITP. ATP + dIDP <=> ADP + dITP (R03530, EC 2.7.4.6). Catalysed by nucleoside-diphosphate kinase: ndk.
- dITP => 2'-Deoxyinosine 5'-phosphate. dITP + H2O <=> 2'-Deoxyinosine 5'-phosphate + Diphosphate (R03531, EC 3.6.1.66). Catalysed by XTP/dITP diphosphohydrolase: yggV.
- 3'-AMP => Adenosine. 3'-AMP + H2O <=> Adenosine + Orthophosphate (R01562, EC 3.1.3.6). Catalysed by 5'/3'-nucleotidase: surE.
- Guanosine 3'-phosphate => Guanosine. Guanosine 3'-phosphate + H2O <=> Guanosine + Orthophosphate (R02148, EC 3.1.3.6). Catalysed by 5'/3'-nucleotidase: surE.
- Sulfate => Adenylyl sulfate. ATP + Sulfate <=> Diphosphate + Adenylyl sulfate (R00529, EC 2.7.7.4). Catalysed by bifunctional enzyme CysN/CysC: cysN (SRM_00674); sulfate adenylyltransferase subunit 2: cysD (SRM_00671).
- Adenylyl sulfate => 3'-Phosphoadenylyl sulfate. ATP + Adenylyl sulfate <=> ADP + 3'-Phosphoadenylyl sulfate (R00509, EC 2.7.1.25). Catalysed by bifunctional enzyme CysN/CysC: cysN.

## Modules complete in this genome
- De novo purine biosynthesis, PRPP + glutamine => IMP (M00048)
- Adenine ribonucleotide biosynthesis, IMP => ADP,ATP (M00049)
- Guanine ribonucleotide biosynthesis, IMP => GDP,GTP (M00050)
- Deoxyribonucleotide biosynthesis, ADP/GDP/CDP/UDP => dATP/dGTP/dCTP/dUTP (M00053)
- PRPP biosynthesis, ribose-5P => PRPP (M00005)
